bg11-EX_photon_e:706.676-1_a_sunrise_30Context_Model (extrevaro/e-merlin): Cysteine Metabolism
Organism: an organism or community that the file does not name
6 reactions and 7 genes.
The model file names no subsystems; reactions are grouped by the subsystem or pathway that their identifiers have in BiGG, VMH, KEGG or MetaCyc, so a group may be only a fragment of its pathway.

reaction | equation | compartment | EC | gene rule | PMID
Adenylyl-sulfate kinase | ATP C10H12N5O13P3 + Adenosine 5'-phosphosulfate -> ADP C10H12N5O10P2 + H+ + 3'-Phosphoadenylyl sulfate | cytosol | 2.7.1.25 | SGL_RS03840 | -
Phosphoadenylyl-sulfate reductase (thioredoxin) | 3'-Phosphoadenylyl sulfate + Reduced thioredoxin -> 2 H+ + Adenosine 3',5'-bisphosphate + Sulfite + Oxidized thioredoxin | cytosol | 1.8.4.8 | SGL_RS03060 | -
3',5'-bisphosphate nucleotidase | H2O + Adenosine 3',5'-bisphosphate -> Phosphate + AMP C10H12N5O7P | cytosol | 3.1.3.7, 3.1.3.97 | SGL_RS16880 | -
Serine O-acetyltransferase | Acetyl-CoA + L-Serine -> CoA + O-Acetyl-L-serine | cytosol | 2.3.1.30 | SGL_RS10115 | -
Cysteine synthase | O-Acetyl-L-serine + Hydrogen sulfide -> H+ + Acetate + L-Cysteine | cytosol | 2.5.1.47, 2.5.1.65 | SGL_RS02310 or SGL_RS06370 | -
Cysteine transaminase | 2-Oxoglutarate + L-Cysteine <-> L-Glutamate + Mercaptopyruvate | cytosol | 2.6.1.1, 2.6.1.3 | SGL_RS13785 | -